sulfolactate degradation III in an organism or community that the file does not name
Subsystem of Oscillatoria-nigro-viridis (paromita98/RECONSTRUCTION-OF-GENOME-SCALE-METABOLIC-MODEL), a genome-scale metabolic model of an organism or community that the file does not name. It holds 7 reactions and 3 genes.

reaction | equation | compartment | EC | gene rule | PMID
rxn00260_c0: L-Aspartate:2-oxoglutarate aminotransferase | 2-Oxoglutarate + L-Aspartate ⇌ L-Glutamate + Oxaloacetate | cytosol | 2.6.1.1 | NC_019729_1_1965536_1966696 | -
rxn00493_c0: L-Phenylalanine:2-oxoglutarate aminotransferase | 2-Oxoglutarate + L-Phenylalanine ⇌ L-Glutamate + Phenylpyruvate | cytosol | 2.6.1.1, 2.6.1.57, 2.6.1.27 | NC_019729_1_1965536_1966696 or NC_019729_1_4043590_4044735 | -
rxn00527_c0: L-Tyrosine:2-oxoglutarate aminotransferase | 2-Oxoglutarate + L-Tyrosine ⇌ L-Glutamate + p-hydroxyphenylpyruvate | cytosol | 2.6.1.1 | NC_019729_1_1965536_1966696 or NC_019729_1_4043590_4044735 | -
rxn00647_c0: L-Cysteine:2-oxoglutarate aminotransferase | 2-Oxoglutarate + L-Cysteine ⇌ L-Glutamate + Mercaptopyruvate | cytosol | 2.6.1.1 | NC_019729_1_1965536_1966696 or NC_019729_1_7356556_7355411 | -
rxn01757_c0: L-Cysteate:2-oxoglutarate aminotransferase | 2-Oxoglutarate + L-Cysteate ⇌ L-Glutamate + 3-Sulfopyruvate | cytosol | 2.6.1.1 | NC_019729_1_1965536_1966696 | -
rxn01906_c0: 3-Sulfino-L-alanine:2-oxoglutarate aminotransferase | 2-Oxoglutarate + 3-Sulfinoalanine ⇌ L-Glutamate + 3-Sulfinopyruvate | cytosol | 2.6.1.1 | NC_019729_1_1965536_1966696 | -
rxn15507_c0: L-erythro-4-Hydroxyglutamate:2-oxoglutarate aminotransferase | 2-Oxoglutarate + (2S,4R)-2-amino-4-hydroxypentanedioate ⇌ L-Glutamate + (2R)-2-hydroxy-4-oxopentanedioate | cytosol | 2.6.1.1 | NC_019729_1_1965536_1966696 | -